De Novo Triacylglycerol Biosynthesis TG(18:1(9Z)/22:0/20:4(5Z,8Z,11Z,14Z)) (SMP0171340)

Organism: Rattus norvegicus
Category: Metabolite Pathway / Metabolic
Propagated by homology from SMP0022219

Summary
A triglyceride (TG, triacylglycerol, TAG, or triacylglyceride) is an ester derived from glycerol and three fatty acids. Triglycerides are the main constituents of body fat in humans and other animals, as well as vegetable fat. They are also present in the blood to enable the bidirectional transference of adipose fat and blood glucose from the liver, and are a major component of human skin oils. (Wikipedia) De novo biosynthesis of triglycerides is also known as the phosphatidic acid pathway, and it is mainly associated with the liver and adipose tissue. All membrane-localized enzymes are coloured dark green in the image. First, dihydroxyacetone phosphate (or glycerone phosphate) from glycolysis is used by the cytosolic enzyme glycerol-3-phosphate dehydrogenase [NAD(+)] to synthesize sn-glycerol 3-phosphate. Second, the mitochondrial outer membrane enzyme glycerol-3-phosphate acyltransferase esterifies an acyl-group to the sn-1 position of sn-glycerol 3-phosphate to form 1-acyl-sn-glycerol 3-phosphate (lysophosphatidic acid or LPA). The next three steps are localized to the endoplasmic reticulum membrane. The enzyme 1-acyl-sn-glycerol-3-phosphate acyltransferase converts LPA into phosphatidic acid (1,2-diacyl-sn-glycerol 3-phosphate) by esterifying an acyl-group to the sn-2 position of the glycerol backbone. Next, magnesium-dependent phosphatidate phosphatase catalyzes the conversion of phosphatidic acid into diacylglycerol. Last, the enzyme diacylglycerol O-acyltransferase synthesizes triacylglycerol from diacylglycerol and a fatty acyl-CoA.

Proteins
Glycerol-3-phosphate dehydrogenase [NAD(+)], cytoplasmic (Gpd1, Q5I0F4)

Metabolites
Arachidonyl-CoA; Coenzyme A; DG(18:1(9Z)/22:0/0:0); Dihydroxyacetone phosphate; Docosanoyl-CoA; Glycerol 3-phosphate; Hydrogen Ion; LysoPA(18:1(9Z)/0:0); NAD; NADH; Oleoyl-CoA; PA(18:1(9Z)/22:0); Phosphate; TG(18:1(9Z)/22:0/20:4(5Z,8Z,11Z,14Z)); Water

Reactions among these elements
1. Dihydroxyacetone phosphate + NADH => Glycerol 3-phosphate + NAD; catalysed by Glycerol-3-phosphate dehydrogenase [NAD(+)], cytoplasmic
2. Oleoyl-CoA + Glycerol 3-phosphate => Coenzyme A + LysoPA(18:1(9Z)/0:0); catalysed by Glycerol-3-phosphate acyltransferase (Gpat2), glycerol-3-phosphate acyltransferase
3. LysoPA(18:1(9Z)/0:0) + Docosanoyl-CoA => Coenzyme A + PA(18:1(9Z)/22:0); catalysed by 1-Acyl-sn-glycerol-3-phosphate acyltransferase
4. PA(18:1(9Z)/22:0) + Water => DG(18:1(9Z)/22:0/0:0) + Phosphate; catalysed by Phosphatidate phosphatase
5. DG(18:1(9Z)/22:0/0:0) + Arachidonyl-CoA => TG(18:1(9Z)/22:0/20:4(5Z,8Z,11Z,14Z)) + Coenzyme A; catalysed by Diacylglycerol O-acyltransferase

References
PMID 15057822, PMID 22673903